Pathway: Nitrogen cycle - Vreelandella alkaliphila
KEGG pathway halk01310
Organism: Vreelandella alkaliphila (Prokaryotes > Bacteria > other Gammaproteobacteria > Vreelandella)
Derived from the reference map by orthology, which does not show that the pathway is active here.
Class: Pathway map

[Dissimilatory nitrate reduction, nitrate => ammonia (module M00530, complete in this genome)]
(1) Nitrate => Nitrite. Nitrite + Acceptor + H2O <=> Nitrate + Reduced acceptor (R00798, EC 1.7.99.-). Catalysed by nitrate reductase / nitrite oxidoreductase, alpha subunit: CUU95_14515; nitrate reductase / nitrite oxidoreductase, beta subunit: narH (CUU95_14520); assimilatory nitrate reductase catalytic subunit: CUU95_01730; nitrate reductase gamma subunit: narI (CUU95_14530). Alternatively: Nitrate + Hydroquinone <=> Nitrite + Quinone + H2O (R09497, EC 1.7.5.1). Catalysed by nitrate reductase / nitrite oxidoreductase, alpha subunit: CUU95_14515; nitrate reductase / nitrite oxidoreductase, beta subunit: narH; nitrate reductase gamma subunit: narI.
(2) Nitrite => Ammonia. Ammonia + 3 NAD+ + 2 H2O <=> Nitrite + 3 NADH + 3 H+ (R00787, EC 1.7.1.15, 1.7.1.4). Catalysed by nitrite reductase (NADH) large subunit: CUU95_01740; nitrite reductase (NADH) small subunit: nirD (CUU95_01745); nitrite reductase [NAD(P)H] large subunit: CUU95_01735.

[Modules complete in this genome]
- Dissimilatory nitrate reduction, nitrate => ammonia (M00530)
